AGORA2 Escherichia coli KTE196: Transport, periplasmatic (part 3 of 6)
Organism: Escherichia coli KTE196
1156 reactions.

reaction | equation | compartment | EC | gene rule | PMID
CVM1GLUCtex: cerivastatin-M1-glucuronide diffusion extracellular to periplasm | cerivastatin-M1-glucuronide [extracellular space] <-> cerivastatin-M1-glucuronide [periplasm] | several | - | - | -
CVM1GLUCt2pp: Glucuronate transport in via proton symport cerivastatin-M1-glucuronide, periplasmatic | cerivastatin-M1-glucuronide [periplasm] + H+ [periplasm] -> cerivastatin-M1-glucuronide [cytosol] + H+ [cytosol] | several | - | - | -
CVM23GLUCtex: cerivastatin-M23-glucuronide diffusion extracellular to periplasm | cerivastatin-M23-glucuronide [extracellular space] <-> cerivastatin-M23-glucuronide [periplasm] | several | - | - | -
CVM23GLUCt2pp: Glucuronate transport in via proton symport cerivastatin-M23-glucuronide, periplasmatic | cerivastatin-M23-glucuronide [periplasm] + H+ [periplasm] -> cerivastatin-M23-glucuronide [cytosol] + H+ [cytosol] | several | - | - | -
CYNTtex: Cyanate diffusion extracellular to periplasm | Cyanate [extracellular space] <-> Cyanate [periplasm] | several | - | - | -
CYNTt2pp: Cyanate transport via proton symport, periplasmatic | Cyanate [periplasm] + H+ [periplasm] -> Cyanate [cytosol] + H+ [cytosol] | several | - | - | -
CYTDtex: Cytidine diffusion extracellular to periplasm | Cytidine [extracellular space] <-> Cytidine [periplasm] | several | - | - | -
CYTDt2pp: cytidine transport in via proton symport, periplasmatic | Cytidine [periplasm] + H+ [periplasm] -> Cytidine [cytosol] + H+ [cytosol] | several | - | - | -
CYTDt4pp: Cytidine Transport in via Sodium Symport, periplasmatic | Cytidine [periplasm] + Sodium [periplasm] -> Cytidine [cytosol] + Sodium [cytosol] | several | - | - | -
CZPtex: Clonazepam diffusion extracellular to periplasm | Clonazepam [extracellular space] <-> Clonazepam [periplasm] | several | - | - | -
DAA_GLCtex: Deaminated Amiodarone Glucuronide (M14) diffusion extracellular to periplasm | Deaminated Amiodarone Glucuronide (M14) [extracellular space] <-> Deaminated Amiodarone Glucuronide (M14) [periplasm] | several | - | - | -
DAA_GLCt2pp: Glucuronate transport in via proton symport Deaminated Amiodarone Glucuronide (M14), periplasmatic | Deaminated Amiodarone Glucuronide (M14) [periplasm] + H+ [periplasm] -> Deaminated Amiodarone Glucuronide (M14) [cytosol] + H+ [cytosol] | several | - | - | -
DAAtepp: beta-glucuronidase reaction product export Deaminated Amiodarone (M5), periplasmatic | Deaminated Amiodarone (M5) [cytosol] -> Deaminated Amiodarone (M5) [periplasm] | several | - | - | -
DAAtex: Deaminated Amiodarone (M5) diffusion extracellular to periplasm | Deaminated Amiodarone (M5) [extracellular space] <-> Deaminated Amiodarone (M5) [periplasm] | several | - | - | -
DAD_2tex: 2-deoxyadenosine diffusion extracellular to periplasm | 2-deoxyadenosine [extracellular space] <-> 2-deoxyadenosine [periplasm] | several | - | - | -
DADNt2rpp: deoxyadenosine transport in via proton symport reversible, periplasmatic | 2-deoxyadenosine [periplasm] + H+ [periplasm] <-> 2-deoxyadenosine [cytosol] + H+ [cytosol] | several | - | - | -
DCF_GLCtex: Diclofenac Acyl Glucuronide diffusion extracellular to periplasm | Diclofenac Acyl Glucuronide [extracellular space] <-> Diclofenac Acyl Glucuronide [periplasm] | several | - | - | -
DCF_GLCt2pp: Glucuronate transport in via proton symport Diclofenac Acyl Glucuronide, periplasmatic | Diclofenac Acyl Glucuronide [periplasm] + H+ [periplasm] -> Diclofenac Acyl Glucuronide [cytosol] + H+ [cytosol] | several | - | - | -
DCFtepp: beta-glucuronidase reaction product export Diclofenac, periplasmatic | Diclofenac [cytosol] -> Diclofenac [periplasm] | several | - | - | -
DCFtex: Diclofenac diffusion extracellular to periplasm | Diclofenac [extracellular space] <-> Diclofenac [periplasm] | several | - | - | -
DCHACtex: deoxycholic acid diffusion extracellular to periplasm | deoxycholic acid [extracellular space] <-> deoxycholic acid [periplasm] | several | - | - | -
DCYTtex: Deoxycytidine diffusion extracellular to periplasm | Deoxycytidine [extracellular space] <-> Deoxycytidine [periplasm] | several | - | - | -
DCYTt2rpp: deoxycytidine transport in via proton symport reversible, periplasmatic | Deoxycytidine [periplasm] + H+ [periplasm] <-> Deoxycytidine [cytosol] + H+ [cytosol] | several | - | - | -
DDEA_GLCtex: Di-N-Desethylamiodarone Glucuronide Conjugate (DDEA_Glc)  diffusion extracellular to periplasm | Di-N-Desethylamiodarone Glucuronide Conjugate (DDEA_Glc) [extracellular space] <-> Di-N-Desethylamiodarone Glucuronide Conjugate (DDEA_Glc) [periplasm] | several | - | - | -
DDEA_GLCt2pp: Glucuronate transport in via proton symport Di-N-Desethylamiodarone Glucuronide Conjugate (DDEA_Glc), periplasmatic | Di-N-Desethylamiodarone Glucuronide Conjugate (DDEA_Glc) [periplasm] + H+ [periplasm] -> Di-N-Desethylamiodarone Glucuronide Conjugate (DDEA_Glc) [cytosol] + H+ [cytosol] | several | - | - | -
DDEAtepp: beta-glucuronidase reaction product export Di-N-Desethylamiodarone (DDEA), periplasmatic | Di-N-Desethylamiodarone (DDEA) [cytosol] -> Di-N-Desethylamiodarone (DDEA) [periplasm] | several | - | - | -
DDEAtex: Di-N-Desethylamiodarone (DDEA)  diffusion extracellular to periplasm | Di-N-Desethylamiodarone (DDEA) [extracellular space] <-> Di-N-Desethylamiodarone (DDEA) [periplasm] | several | - | - | -
DES_ASTZL_GLCtex: Desmethylastemozole Glucuronide diffusion extracellular to periplasm | Desmethylastemozole Glucuronide [extracellular space] <-> Desmethylastemozole Glucuronide [periplasm] | several | - | - | -
DES_ASTZL_GLCt2pp: Glucuronate transport in via proton symport Desmethylastemozole Glucuronide, periplasmatic | Desmethylastemozole Glucuronide [periplasm] + H+ [periplasm] -> Desmethylastemozole Glucuronide [cytosol] + H+ [cytosol] | several | - | - | -
DES_ASTZLtepp: beta-glucuronidase reaction product export Desmethylastemizole, periplasmatic | Desmethylastemizole [cytosol] -> Desmethylastemizole [periplasm] | several | - | - | -
DES_ASTZLtex: Desmethylastemizole diffusion extracellular to periplasm | Desmethylastemizole [extracellular space] <-> Desmethylastemizole [periplasm] | several | - | - | -
DFDCYTDtex: Gemcitabine diffusion extracellular to periplasm | Gemcitabine [extracellular space] <-> Gemcitabine [periplasm] | several | - | - | -
DFDCYTDDepp: Cytidine Deaminase (Gemcitabine), periplasmatic | Gemcitabine + H2O + H+ -> 2,2-Difluorodeoxyuridine + Ammonium | periplasm | - | - | -
DFDURItex: 2,2-Difluorodeoxyuridine diffusion extracellular to periplasm | 2,2-Difluorodeoxyuridine [extracellular space] <-> 2,2-Difluorodeoxyuridine [periplasm] | several | - | - | -
DGCHOLtex: glycochenodeoxycholate diffusion extracellular to periplasm | glycochenodeoxycholate [extracellular space] <-> glycochenodeoxycholate [periplasm] | several | - | - | -
DGSNtex: Deoxyguanosine diffusion extracellular to periplasm | Deoxyguanosine [extracellular space] <-> Deoxyguanosine [periplasm] | several | - | - | -
DGSNt2pp: deoxyguanosine transport in via proton symport, periplasmatic | Deoxyguanosine [periplasm] + H+ [periplasm] -> Deoxyguanosine [cytosol] + H+ [cytosol] | several | - | - | -
DHCINNMtex: 2,3-dihydroxicinnamic acid diffusion extracellular to periplasm | 2,3-dihydroxicinnamic acid [extracellular space] <-> 2,3-dihydroxicinnamic acid [periplasm] | several | - | - | -
DHCINNMt2rpp: 2,3-dihydroxicinnamic acid transport in via proton symport reversible, periplasmatic | 2,3-dihydroxicinnamic acid [periplasm] + H+ [periplasm] <-> 2,3-dihydroxicinnamic acid [cytosol] + H+ [cytosol] | several | - | - | -
DHPPPNtex: 3-(2,3-Dihydroxyphenyl)propanoate diffusion extracellular to periplasm | 3-(2,3-Dihydroxyphenyl)propanoate [extracellular space] <-> 3-(2,3-Dihydroxyphenyl)propanoate [periplasm] | several | - | - | -
DHPPPNt2rpp: 3-(2,3-Dihydroxyphenyl)propanoate transport in via proton symport reversible, periplasmatic | 3-(2,3-Dihydroxyphenyl)propanoate [periplasm] + H+ [periplasm] <-> 3-(2,3-Dihydroxyphenyl)propanoate [cytosol] + H+ [cytosol] | several | - | - | -
DIGOXIN_GLCtex: Digoxin 16-Glucuronide diffusion extracellular to periplasm | Digoxin 16-Glucuronide [extracellular space] <-> Digoxin 16-Glucuronide [periplasm] | several | - | - | -
DIGOXIN_GLCt2pp: Glucuronate transport in via proton symport Digoxin 16-Glucuronide, periplasmatic | Digoxin 16-Glucuronide [periplasm] + H+ [periplasm] -> Digoxin 16-Glucuronide [cytosol] + H+ [cytosol] | several | - | - | -
DIGOXINtepp: beta-glucuronidase reaction product export Digoxin, periplasmatic | Digoxin [cytosol] -> Digoxin [periplasm] | several | - | - | -
DIGOXINtex: Digoxin diffusion extracellular to periplasm | Digoxin [extracellular space] <-> Digoxin [periplasm] | several | - | - | -
DINtex: Deoxyinosine diffusion extracellular to periplasm | Deoxyinosine [extracellular space] <-> Deoxyinosine [periplasm] | several | - | - | -
DINSt2pp: deoxyinosine transport in via proton symport, periplasmatic | Deoxyinosine [periplasm] + H+ [periplasm] -> Deoxyinosine [cytosol] + H+ [cytosol] | several | - | - | -
DLB_GLCtex: Deleobuvir Glucuronide diffusion extracellular to periplasm | Deleobuvir Glucuronide [extracellular space] <-> Deleobuvir Glucuronide [periplasm] | several | - | - | -
DLB_GLCt2pp: Glucuronate transport in via proton symport Deleobuvir Glucuronide, periplasmatic | Deleobuvir Glucuronide [periplasm] + H+ [periplasm] -> Deleobuvir Glucuronide [cytosol] + H+ [cytosol] | several | - | - | -
DLBtepp: beta-glucuronidase reaction product export Deleobuvir, periplasmatic | Deleobuvir [cytosol] -> Deleobuvir [periplasm] | several | - | - | -
DLBtex: Deleobuvir diffusion extracellular to periplasm | Deleobuvir [extracellular space] <-> Deleobuvir [periplasm] | several | - | - | -
DMAtex: Dimethylamine diffusion extracellular to periplasm | Dimethylamine [extracellular space] <-> Dimethylamine [periplasm] | several | - | - | -
DMAt2rpp: Dimethylamine transport via proton symport, reversible, periplasmatic | Dimethylamine [periplasm] + H+ [periplasm] <-> Dimethylamine [cytosol] + H+ [cytosol] | several | - | - | -
DMSOtex: Dimethyl sulfoxide diffusion extracellular to periplasm | Dimethyl sulfoxide [extracellular space] <-> Dimethyl sulfoxide [periplasm] | several | - | - | -
DMStex: Dimethyl sulfide diffusion extracellular to periplasm | Dimethyl sulfide [extracellular space] <-> Dimethyl sulfide [periplasm] | several | - | - | -
DNPZ_5DEStepp: beta-glucuronidase reaction product export 5-O-Desmethyl Donepezil, periplasmatic | 5-O-Desmethyl Donepezil [cytosol] -> 5-O-Desmethyl Donepezil [periplasm] | several | - | - | -
DNPZ_5DEStex: 5-O-Desmethyl Donepezil diffusion extracellular to periplasm | 5-O-Desmethyl Donepezil [extracellular space] <-> 5-O-Desmethyl Donepezil [periplasm] | several | - | - | -
DNPZ_6DEStepp: beta-glucuronidase reaction product export 6-O-Desmethyldonepezil, periplasmatic | 6-O-Desmethyldonepezil [cytosol] -> 6-O-Desmethyldonepezil [periplasm] | several | - | - | -
DNPZ_6DEStex: 6-O-Desmethyldonepezil diffusion extracellular to periplasm | 6-O-Desmethyldonepezil [extracellular space] <-> 6-O-Desmethyldonepezil [periplasm] | several | - | - | -
DNPZ_M11tex: Donepezil Metabolite M11 diffusion extracellular to periplasm | Donepezil Metabolite M11 [extracellular space] <-> Donepezil Metabolite M11 [periplasm] | several | - | - | -
DNPZ_M11t2pp: Glucuronate transport in via proton symport Donepezil Metabolite M11, periplasmatic | Donepezil Metabolite M11 [periplasm] + H+ [periplasm] -> Donepezil Metabolite M11 [cytosol] + H+ [cytosol] | several | - | - | -
DNPZ_M12tex: Donepezil Metabolite M12 diffusion extracellular to periplasm | Donepezil Metabolite M12 [extracellular space] <-> Donepezil Metabolite M12 [periplasm] | several | - | - | -
DNPZ_M12t2pp: Glucuronate transport in via proton symport Donepezil Metabolite M12, periplasmatic | Donepezil Metabolite M12 [periplasm] + H+ [periplasm] -> Donepezil Metabolite M12 [cytosol] + H+ [cytosol] | several | - | - | -
DNPZ_M13tex: Donepezil Metabolite M13 diffusion extracellular to periplasm | Donepezil Metabolite M13 [extracellular space] <-> Donepezil Metabolite M13 [periplasm] | several | - | - | -
DNPZ_M13t2pp: Glucuronate transport in via proton symport Donepezil Metabolite M13, periplasmatic | Donepezil Metabolite M13 [periplasm] + H+ [periplasm] -> Donepezil Metabolite M13 [cytosol] + H+ [cytosol] | several | - | - | -
DNPZ_M14tex: Donepezil Metabolite M14 diffusion extracellular to periplasm | Donepezil Metabolite M14 [extracellular space] <-> Donepezil Metabolite M14 [periplasm] | several | - | - | -
DNPZ_M14t2pp: Glucuronate transport in via proton symport Donepezil Metabolite M14, periplasmatic | Donepezil Metabolite M14 [periplasm] + H+ [periplasm] -> Donepezil Metabolite M14 [cytosol] + H+ [cytosol] | several | - | - | -
DNPZ_M9tepp: beta-glucuronidase reaction product export Donepezil Metabolite M9, periplasmatic | Donepezil Metabolite M9 [cytosol] -> Donepezil Metabolite M9 [periplasm] | several | - | - | -
DNPZ_M9tex: Donepezil Metabolite M9 diffusion extracellular to periplasm | Donepezil Metabolite M9 [extracellular space] <-> Donepezil Metabolite M9 [periplasm] | several | - | - | -
DOH_ETR_GLCtex: Etravarine Dihydroxylated Glucuronide diffusion extracellular to periplasm | Etravarine Dihydroxylated Glucuronide [extracellular space] <-> Etravarine Dihydroxylated Glucuronide [periplasm] | several | - | - | -
DOH_ETR_GLCt2pp: Glucuronate transport in via proton symport Etravarine Dihydroxylated Glucuronide, periplasmatic | Etravarine Dihydroxylated Glucuronide [periplasm] + H+ [periplasm] -> Etravarine Dihydroxylated Glucuronide [cytosol] + H+ [cytosol] | several | - | - | -
DOH_ETRtepp: beta-glucuronidase reaction product export Etravarine Dihydroxylated (M4  M5  M6), periplasmatic | Etravarine Dihydroxylated (M4, M5, M6) [cytosol] -> Etravarine Dihydroxylated (M4, M5, M6) [periplasm] | several | - | - | -
DOH_ETRtex: Etravarine Dihydroxylated (M4, M5, M6) diffusion extracellular to periplasm | Etravarine Dihydroxylated (M4, M5, M6) [extracellular space] <-> Etravarine Dihydroxylated (M4, M5, M6) [periplasm] | several | - | - | -
DOH_VCZ_GLCtex: Dihydroxyvoriconazole Glucuronide diffusion extracellular to periplasm | Dihydroxyvoriconazole Glucuronide [extracellular space] <-> Dihydroxyvoriconazole Glucuronide [periplasm] | several | - | - | -
DOH_VCZ_GLCt2pp: Glucuronate transport in via proton symport Dihydroxyvoriconazole Glucuronide, periplasmatic | Dihydroxyvoriconazole Glucuronide [periplasm] + H+ [periplasm] -> Dihydroxyvoriconazole Glucuronide [cytosol] + H+ [cytosol] | several | - | - | -
DOH_VCZtepp: beta-glucuronidase reaction product export Dihydroxyvoriconazole, periplasmatic | Dihydroxyvoriconazole [cytosol] -> Dihydroxyvoriconazole [periplasm] | several | - | - | -
DOH_VCZtex: Dihydroxyvoriconazole diffusion extracellular to periplasm | Dihydroxyvoriconazole [extracellular space] <-> Dihydroxyvoriconazole [periplasm] | several | - | - | -
DRIBtex: 2-deoxy-D-ribose diffusion extracellular to periplasm | 2-deoxy-D-ribose [extracellular space] <-> 2-deoxy-D-ribose [periplasm] | several | - | - | -
DRIBabcpp: Deoxyribose transport via ABC system, periplasmatic | ATP [cytosol] + 2-deoxy-D-ribose [periplasm] + H2O [cytosol] -> ADP [cytosol] + 2-deoxy-D-ribose [cytosol] + H+ [cytosol] + phosphate [cytosol] | several | - | - | -
DURItex: Deoxyuridine diffusion extracellular to periplasm | Deoxyuridine [extracellular space] <-> Deoxyuridine [periplasm] | several | - | - | -
DURIt2pp: deoxyuridine transport in via proton symport, periplasmatic | Deoxyuridine [periplasm] + H+ [periplasm] -> Deoxyuridine [cytosol] + H+ [cytosol] | several | - | - | -
DXO_GLCtex: Dextrorphan O-Glucuronide diffusion extracellular to periplasm | Dextrorphan O-Glucuronide [extracellular space] <-> Dextrorphan O-Glucuronide [periplasm] | several | - | - | -
DXO_GLCt2pp: Glucuronate transport in via proton symport Dextrorphan O-Glucuronide, periplasmatic | Dextrorphan O-Glucuronide [periplasm] + H+ [periplasm] -> Dextrorphan O-Glucuronide [cytosol] + H+ [cytosol] | several | - | - | -
DXOtepp: beta-glucuronidase reaction product export Dextrorphan, periplasmatic | Dextrorphan [cytosol] -> Dextrorphan [periplasm] | several | - | - | -
DXOtex: Dextrorphan diffusion extracellular to periplasm | Dextrorphan [extracellular space] <-> Dextrorphan [periplasm] | several | - | - | -
EFV_GLCtex: Efavirenz Glucuronide diffusion extracellular to periplasm | Efavirenz Glucuronide [extracellular space] <-> Efavirenz Glucuronide [periplasm] | several | - | - | -
EFV_GLCt2pp: Glucuronate transport in via proton symport Efavirenz Glucuronide, periplasmatic | Efavirenz Glucuronide [periplasm] + H+ [periplasm] -> Efavirenz Glucuronide [cytosol] + H+ [cytosol] | several | - | - | -
EFVtepp: beta-glucuronidase reaction product export Efavirenz, periplasmatic | Efavirenz [cytosol] -> Efavirenz [periplasm] | several | - | - | -
EFVtex: Efavirenz diffusion extracellular to periplasm | Efavirenz [extracellular space] <-> Efavirenz [periplasm] | several | - | - | -
ELTR_GLCtex: Eltrombopag Glucuronide (M2) diffusion extracellular to periplasm | Eltrombopag Glucuronide (M2) [extracellular space] <-> Eltrombopag Glucuronide (M2) [periplasm] | several | - | - | -
ELTR_GLCt2pp: Glucuronate transport in via proton symport Eltrombopag Glucuronide (M2), periplasmatic | Eltrombopag Glucuronide (M2) [periplasm] + H+ [periplasm] -> Eltrombopag Glucuronide (M2) [cytosol] + H+ [cytosol] | several | - | - | -
ELTR_M3tex: Eltrombopag M3 (Glucuronide Conjugate) diffusion extracellular to periplasm | Eltrombopag M3 (Glucuronide Conjugate) [extracellular space] <-> Eltrombopag M3 (Glucuronide Conjugate) [periplasm] | several | - | - | -
ELTR_M3t2pp: Glucuronate transport in via proton symport Eltrombopag M3 (Glucuronide Conjugate), periplasmatic | Eltrombopag M3 (Glucuronide Conjugate) [periplasm] + H+ [periplasm] -> Eltrombopag M3 (Glucuronide Conjugate) [cytosol] + H+ [cytosol] | several | - | - | -
ELTR_M4tex: Eltrombopag M4 (Glucuronide Conjugate) diffusion extracellular to periplasm | Eltrombopag M4 (Glucuronide Conjugate) [extracellular space] <-> Eltrombopag M4 (Glucuronide Conjugate) [periplasm] | several | - | - | -
ELTR_M4t2pp: Glucuronate transport in via proton symport Eltrombopag M4 (Glucuronide Conjugate), periplasmatic | Eltrombopag M4 (Glucuronide Conjugate) [periplasm] + H+ [periplasm] -> Eltrombopag M4 (Glucuronide Conjugate) [cytosol] + H+ [cytosol] | several | - | - | -
ELTRtepp: beta-glucuronidase reaction product export Eltrombopag, periplasmatic | Eltrombopag [cytosol] -> Eltrombopag [periplasm] | several | - | - | -
ELTRtex: Eltrombopag diffusion extracellular to periplasm | Eltrombopag [extracellular space] <-> Eltrombopag [periplasm] | several | - | - | -
ESTRADIOLGLCtex: 17beta-estradiol 3-glucosiduronic acid diffusion extracellular to periplasm | 17beta-estradiol 3-glucosiduronic acid [extracellular space] <-> 17beta-estradiol 3-glucosiduronic acid [periplasm] | several | - | - | -
ESTRADIOLGLCt2ipp: Glucuronate transport in via proton symport estradiol-17-glucuronide, periplasmatic | 17beta-estradiol 3-glucosiduronic acid [periplasm] + H+ [periplasm] -> 17beta-estradiol 3-glucosiduronic acid [cytosol] + H+ [cytosol] | several | - | - | -
ESTRADIOLtepp: beta-glucuronidase reaction product export estradiol, periplasmatic | Estradiol c [cytosol] -> Estradiol c [periplasm] | several | - | - | -
ESTRADIOLtex: estradiol diffusion extracellular to periplasm | Estradiol c [extracellular space] <-> Estradiol c [periplasm] | several | - | - | -
ESTRIOLGLCtex: 16-Glucuronide-estriol diffusion extracellular to periplasm | 16-Glucuronide-estriol [extracellular space] <-> 16-Glucuronide-estriol [periplasm] | several | - | - | -
ESTRIOLGLCt2pp: Glucuronate transport in via proton symport estriol-16-glucuronide, periplasmatic | 16-Glucuronide-estriol [periplasm] + H+ [periplasm] -> 16-Glucuronide-estriol [cytosol] + H+ [cytosol] | several | - | - | -
ESTRIOLtepp: beta-glucuronidase reaction product export estriol, periplasmatic | Estriol c [cytosol] -> Estriol c [periplasm] | several | - | - | -
ESTRIOLtex: estriol diffusion extracellular to periplasm | Estriol c [extracellular space] <-> Estriol c [periplasm] | several | - | - | -
ESTRONEGLCtex: estrone 3-glucosiduronic acid diffusion extracellular to periplasm | estrone 3-glucosiduronic acid [extracellular space] <-> estrone 3-glucosiduronic acid [periplasm] | several | - | - | -
ESTRONEGLCt2pp: Glucuronate transport in via proton symport Estrone-3-glucuronide, periplasmatic | estrone 3-glucosiduronic acid [periplasm] + H+ [periplasm] -> estrone 3-glucosiduronic acid [cytosol] + H+ [cytosol] | several | - | - | -
ESTRONEtex: estrone diffusion extracellular to periplasm | Estrone cytosol [extracellular space] <-> Estrone cytosol [periplasm] | several | - | - | -
ESTRONEtpp: beta-glucuronidase reaction product export estrone, periplasmatic | Estrone cytosol [cytosol] -> Estrone cytosol [periplasm] | several | - | - | -
ETHAtex: etha[c] diffusion extracellular to periplasm | Ethanolamine [extracellular space] <-> Ethanolamine [periplasm] | several | - | - | -
ETHAt2pp: Ethanolamine transport in via proton symport, periplasmatic | Ethanolamine [periplasm] + H+ [periplasm] -> Ethanolamine [cytosol] + H+ [cytosol] | several | - | - | -
ETHSO3tex: ethanesulfonate diffusion extracellular to periplasm | ethanesulfonate [extracellular space] <-> ethanesulfonate [periplasm] | several | - | - | -
ETHSO3abcpp: ethanesulfonate transport via ABC system, periplasmatic | ATP [cytosol] + ethanesulfonate [periplasm] + H2O [cytosol] -> ADP [cytosol] + ethanesulfonate [cytosol] + H+ [cytosol] + phosphate [cytosol] | several | - | - | -
ETOHtex: ethanol diffusion extracellular to periplasm | Ethanol [extracellular space] <-> Ethanol [periplasm] | several | - | - | -
ETOHt2rpp: ethanol reversible transport via proton symport, periplasmatic | Ethanol [periplasm] + H+ [periplasm] <-> Ethanol [cytosol] + H+ [cytosol] | several | - | - | -
EZTMB_GLCtex: Ezetimibe Glucuronide diffusion extracellular to periplasm | Ezetimibe Glucuronide [extracellular space] <-> Ezetimibe Glucuronide [periplasm] | several | - | - | -
EZTMB_GLCt2pp: Glucuronate transport in via proton symport Ezetimibe Glucuronide, periplasmatic | Ezetimibe Glucuronide [periplasm] + H+ [periplasm] -> Ezetimibe Glucuronide [cytosol] + H+ [cytosol] | several | - | - | -
EZTMBtepp: beta-glucuronidase reaction product export Ezetimibe, periplasmatic | Ezetimibe [cytosol] -> Ezetimibe [periplasm] | several | - | - | -
EZTMBtex: Ezetimibe diffusion extracellular to periplasm | Ezetimibe [extracellular space] <-> Ezetimibe [periplasm] | several | - | - | -
FALDtex: formaldehyde diffusion extracellular to periplasm | formaldehyde [extracellular space] <-> formaldehyde [periplasm] | several | - | - | -
r1421pp: Free Diffusion, periplasmatic | formaldehyde [periplasm] <-> formaldehyde [cytosol] | several | - | - | -
FCSNtex: 5-Fluorocytosine diffusion extracellular to periplasm | 5-Fluorocytosine [extracellular space] <-> 5-Fluorocytosine [periplasm] | several | - | - | -
FCSNtpp: 5-fluorocytosine transport via Faciliated Diffusion, periplasmatic | 5-Fluorocytosine [periplasm] <-> 5-Fluorocytosine [cytosol] | several | - | - | -
FE2tex: Fe2+ diffusion extracellular to periplasm | Fe2+ [extracellular space] <-> Fe2+ [periplasm] | several | - | - | -
FE2abcpp: iron (II) transport via ABC system, periplasmatic | ATP [cytosol] + Fe2+ [periplasm] + H2O [cytosol] -> ADP [cytosol] + Fe2+ [cytosol] + H+ [cytosol] + phosphate [cytosol] | several | - | - | -
FE3tex: Fe3+ diffusion extracellular to periplasm | Fe3+ [extracellular space] <-> Fe3+ [periplasm] | several | - | - | -
FE3abcpp: iron (III) transport via ABC system, periplasmatic | ATP [cytosol] + Fe3+ [periplasm] + H2O [cytosol] -> ADP [cytosol] + Fe3+ [cytosol] + H+ [cytosol] + phosphate [cytosol] | several | 3.6.3.30 | - | -
FE3t4pp: iron III transport, periplasmatic | Fe3+ [periplasm] -> Fe3+ [cytosol] | several | - | - | -
FECRMtex: Ferrichrome diffusion extracellular to periplasm | Ferrichrome [extracellular space] <-> Ferrichrome [periplasm] | several | - | - | -
FECRMabcpp: Ferrichrome transport via ABC module, periplasmatic | ATP [cytosol] + Ferrichrome [periplasm] + H2O [cytosol] -> ADP [cytosol] + Ferrichrome [cytosol] + H+ [cytosol] + phosphate [cytosol] | several | 3.6.3.34 | - | -
FOLtepp: Folate secretion, periplasmatic | Folate [cytosol] -> Folate [periplasm] | several | - | - | -
FOLtex: Folate diffusion extracellular to periplasm | Folate [extracellular space] <-> Folate [periplasm] | several | - | - | -
FORtex: Formate diffusion extracellular to periplasm | Formate [extracellular space] <-> Formate [periplasm] | several | - | - | -
FORt2rpp: formate transport in via proton symport, periplasmatic | Formate [periplasm] + H+ [periplasm] <-> Formate [cytosol] + H+ [cytosol] | several | - | - | -
FRUURtex: D-Fructuronate diffusion extracellular to periplasm | D-Fructuronate [extracellular space] <-> D-Fructuronate [periplasm] | several | - | - | -
FRUURt2rpp: D-fructuronate transport via proton symport, reversible, periplasmatic | D-Fructuronate [periplasm] + H+ [periplasm] <-> D-Fructuronate [cytosol] + H+ [cytosol] | several | - | - | -
FRUtex: D-Fructose diffusion extracellular to periplasm | D-Fructose [extracellular space] <-> D-Fructose [periplasm] | several | - | - | -
FRUptspp: D-fructose transport via PEP:Pyr PTS, periplasmatic | D-Fructose [periplasm] + Phosphoenolpyruvate [cytosol] -> D-Fructose 1-phosphate [cytosol] + Pyruvate [cytosol] | several | - | - | -
FUC1P_Ltex: L-Fucose 1-phosphate diffusion extracellular to periplasm | L-Fucose 1-phosphate [extracellular space] <-> L-Fucose 1-phosphate [periplasm] | several | - | - | -
F1PPtpp: Fucose 1-phosphate transport via phosphate antiport, periplasmatic | L-Fucose 1-phosphate [periplasm] + 2 phosphate [cytosol] <-> L-Fucose 1-phosphate [cytosol] + 2 phosphate [periplasm] | several | - | - | -
FUMtex: Fumarate diffusion extracellular to periplasm | Fumarate [extracellular space] <-> Fumarate [periplasm] | several | - | - | -
FUMt2_2pp: Fumarate transport via proton symport (2 H), periplasmatic | Fumarate [periplasm] + 2 H+ [periplasm] -> Fumarate [cytosol] + 2 H+ [cytosol] | several | - | - | -
FUMtpp: Fumarate transport via diffusion, periplasmatic | Fumarate [cytosol] <-> Fumarate [periplasm] | several | - | - | -
FUMt2pp: fumarate irreversible transport via symport, periplasmatic | Fumarate [periplasm] + H+ [periplasm] -> Fumarate [cytosol] + H+ [cytosol] | several | - | - | -
FVSGLUCtex: fluvstatin-glucuronide diffusion extracellular to periplasm | fluvstatin-glucuronide [extracellular space] <-> fluvstatin-glucuronide [periplasm] | several | - | - | -
FVSGLUCt2pp: Glucuronate transport in via proton symport fluvstatin-glucuronide, periplasmatic | fluvstatin-glucuronide [periplasm] + H+ [periplasm] -> fluvstatin-glucuronide [cytosol] + H+ [cytosol] | several | - | - | -
FVSTETGLUtex: des-isopropyl-dihydro-fluvastatin-tetranor-glucuronide diffusion extracellular to periplasm | des-isopropyl-dihydro-fluvastatin-tetranor-glucuronide [extracellular space] <-> des-isopropyl-dihydro-fluvastatin-tetranor-glucuronide [periplasm] | several | - | - | -
FVSTETGLUt2pp: Glucuronate transport in via proton symport des-isopropyl-dihydro-fluvastatin-tetranor-glucuronide, periplasmatic | des-isopropyl-dihydro-fluvastatin-tetranor-glucuronide [periplasm] + H+ [periplasm] -> des-isopropyl-dihydro-fluvastatin-tetranor-glucuronide [cytosol] + H+ [cytosol] | several | - | - | -
FVSTETtepp: beta-glucuronidase reaction product export des-isopropyl-dihydro-fluvastatin-tetranor, periplasmatic | des-isopropyl-dihydro-fluvastatin-tetranor [cytosol] -> des-isopropyl-dihydro-fluvastatin-tetranor [periplasm] | several | - | - | -
FVSTETtex: des-isopropyl-dihydro-fluvastatin-tetranor diffusion extracellular to periplasm | des-isopropyl-dihydro-fluvastatin-tetranor [extracellular space] <-> des-isopropyl-dihydro-fluvastatin-tetranor [periplasm] | several | - | - | -
FVStepp: beta-glucuronidase reaction product export fluvastatin, periplasmatic | fluvastatin [cytosol] -> fluvastatin [periplasm] | several | - | - | -
FVStex: fluvastatin diffusion extracellular to periplasm | fluvastatin [extracellular space] <-> fluvastatin [periplasm] | several | - | - | -
G6Ptex: D-Glucose 6-phosphate diffusion extracellular to periplasm | D-Glucose 6-phosphate [extracellular space] <-> D-Glucose 6-phosphate [periplasm] | several | - | - | -
G6Pt6_2pp: Glucose-6-phosphate transport via phosphate antiport, periplasmatic | D-Glucose 6-phosphate [periplasm] + 2 phosphate [cytosol] -> D-Glucose 6-phosphate [cytosol] + 2 phosphate [periplasm] | several | - | - | -
GALCTN_Dtex: D-Galactonate diffusion extracellular to periplasm | D-Galactonate [extracellular space] <-> D-Galactonate [periplasm] | several | - | - | -
GALCTNt2rpp: D-galactonate transport via proton symport, reversible, periplasmatic | D-Galactonate [periplasm] + H+ [periplasm] <-> D-Galactonate [cytosol] + H+ [cytosol] | several | - | - | -
GALCT_Dtex: D-Galactarate diffusion extracellular to periplasm | D-Galactarate [extracellular space] <-> D-Galactarate [periplasm] | several | - | - | -
GALACtpp: galactarate transport in via proton symport, periplasmatic | D-Galactarate [periplasm] + H+ [periplasm] <-> D-Galactarate [cytosol] + H+ [cytosol] | several | - | - | -
GALTtex: galactitol diffusion extracellular to periplasm | galactitol [extracellular space] <-> galactitol [periplasm] | several | - | - | -
GALTptspp: Galactitol transport via PEP:Pyr PTS, periplasmatic | galactitol [periplasm] + Phosphoenolpyruvate [cytosol] -> Galactitol 1-phosphate [cytosol] + Pyruvate [cytosol] | several | - | - | -
GALURt2rpp: galacturonate transport in via proton symport, periplasmatic | D-Galacturonate [cytosol] + H+ [cytosol] <-> D-Galacturonate [periplasm] + H+ [periplasm] | several | - | - | -
GALURtex: D-Galacturonate diffusion extracellular to periplasm | D-Galacturonate [extracellular space] <-> D-Galacturonate [periplasm] | several | - | - | -
GALtex: D-Galactose diffusion extracellular to periplasm | D-Galactose [extracellular space] <-> D-Galactose [periplasm] | several | - | - | -
GALabcpp: D-galactose transport via ABC system, periplasmatic | ATP [cytosol] + D-Galactose [periplasm] + H2O [cytosol] -> ADP [cytosol] + D-Galactose [cytosol] + H+ [cytosol] + phosphate [cytosol] | several | 3.6.3.17 | - | -
GALt1rpp: Galactose Transport (Uniport), periplasmatic | D-Galactose [periplasm] <-> D-Galactose [cytosol] | several | - | - | -
GALt2_2ipp: D-Galactose Transport via Proton Symport, periplasmatic | D-Galactose [periplasm] + 2 H+ [periplasm] -> D-Galactose [cytosol] + 2 H+ [cytosol] | several | - | - | -
GAMtex: D-Glucosamine diffusion extracellular to periplasm | D-Glucosamine [extracellular space] <-> D-Glucosamine [periplasm] | several | - | - | -
GAMptspp: D-glucosamine transport via PEP:Pyr PTS, periplasmatic | D-Glucosamine [periplasm] + Phosphoenolpyruvate [cytosol] -> D-Glucosamine 6-phosphate [cytosol] + Pyruvate [cytosol] | several | - | - | -
GBBTNtpp: gamma-butyrobetaine transport, periplasmatic | gamma-butyrobetaine [cytosol] -> gamma-butyrobetaine [periplasm] | several | - | - | -
GCHOLAtex: Glycocholate diffusion extracellular to periplasm | glycocholate [extracellular space] <-> glycocholate [periplasm] | several | - | - | -
GLC3MEACPtex: glucuronide-conjugate of 3-methoxy-acetaminophen diffusion extracellular to periplasm | glucuronide-conjugate of 3-methoxy-acetaminophen [extracellular space] <-> glucuronide-conjugate of 3-methoxy-acetaminophen [periplasm] | several | - | - | -
GLC3MEACPt2pp: Glucuronate transport in via proton symport glucuronide-conjugate of 3-methoxy-acetaminophen, periplasmatic | glucuronide-conjugate of 3-methoxy-acetaminophen [periplasm] + H+ [periplasm] -> glucuronide-conjugate of 3-methoxy-acetaminophen [cytosol] + H+ [cytosol] | several | - | - | -
GLCNtex: D-gluconate diffusion extracellular to periplasm | D-gluconate [extracellular space] <-> D-gluconate [periplasm] | several | - | - | -
GLCNt2rpp: D-gluconate transport via proton symport, reversible, periplasmatic | D-gluconate [periplasm] + H+ [periplasm] <-> D-gluconate [cytosol] + H+ [cytosol] | several | - | - | -
GLCRtex: D-glucarate(2-) diffusion extracellular to periplasm | D-glucarate(2-) [extracellular space] <-> D-glucarate(2-) [periplasm] | several | - | - | -
GLCRt2pp: glucarate transport in via proton symport, periplasmatic | D-glucarate(2-) [periplasm] + H+ [periplasm] <-> D-glucarate(2-) [cytosol] + H+ [cytosol] | several | - | - | -
GLCURtex: D-glucuronate diffusion extracellular to periplasm | D-glucuronate [extracellular space] <-> D-glucuronate [periplasm] | several | - | - | -
GLCURt2rpp: glucuronate transport in via proton symport, periplasmatic | D-glucuronate [periplasm] + H+ [periplasm] <-> D-glucuronate [cytosol] + H+ [cytosol] | several | - | - | -
GLC_Dtex: D-glucose diffusion extracellular to periplasm | D-glucose [extracellular space] <-> D-glucose [periplasm] | several | - | - | -
GLCabcpp: D-glucose transport via ABC system, periplasmatic | ATP [cytosol] + D-glucose [periplasm] + H2O [cytosol] -> ADP [cytosol] + D-glucose [cytosol] + H+ [cytosol] + phosphate [cytosol] | several | 3.6.3.17 | - | -
GLCptspp: D-glucose transport via PEP:Pyr PTS, periplasmatic | D-glucose [periplasm] + Phosphoenolpyruvate [cytosol] -> D-Glucose 6-phosphate [cytosol] + Pyruvate [cytosol] | several | - | - | -
GLN_Ltex: L-glutamine diffusion extracellular to periplasm | L-glutamine [extracellular space] <-> L-glutamine [periplasm] | several | - | - | -
GLNabcpp: L-glutamine transport via ABC system, periplasmatic | ATP [cytosol] + L-glutamine [periplasm] + H2O [cytosol] -> ADP [cytosol] + L-glutamine [cytosol] + H+ [cytosol] + phosphate [cytosol] | several | 3.6.3.21 | - | -
GLNt2rpp: L-glutamine reversible transport via proton symport, periplasmatic | L-glutamine [periplasm] + H+ [periplasm] <-> L-glutamine [cytosol] + H+ [cytosol] | several | - | - | -
GLTMN_GLCtex: Galantamine Glucuronide diffusion extracellular to periplasm | Galantamine Glucuronide [extracellular space] <-> Galantamine Glucuronide [periplasm] | several | - | - | -
GLTMN_GLCt2pp: Glucuronate transport in via proton symport Galantamine Glucuronide, periplasmatic | Galantamine Glucuronide [periplasm] + H+ [periplasm] -> Galantamine Glucuronide [cytosol] + H+ [cytosol] | several | - | - | -
GLTMNtepp: beta-glucuronidase reaction product export Galantamine, periplasmatic | Galantamine [cytosol] -> Galantamine [periplasm] | several | - | - | -
GLTMNtex: Galantamine diffusion extracellular to periplasm | Galantamine [extracellular space] <-> Galantamine [periplasm] | several | - | - | -
GLU_Ltex: L-glutamate diffusion extracellular to periplasm | L-glutamate [extracellular space] <-> L-glutamate [periplasm] | several | - | - | -
GLUabcpp: L-glutamate transport via ABC system, periplasmatic | ATP [cytosol] + L-glutamate [periplasm] + H2O [cytosol] -> ADP [cytosol] + L-glutamate [cytosol] + H+ [cytosol] + phosphate [cytosol] | several | 3.6.3.21 | - | -
GLUt2pp: L-glutamate transport in via proton symport, periplasmatic | L-glutamate [periplasm] + H+ [periplasm] -> L-glutamate [cytosol] + H+ [cytosol] | several | - | - | -
r1144pp: Major Facilitator (Mfs) Tcdb:2.A.18.6.3, periplasmatic | L-glutamate [periplasm] + Sodium [periplasm] -> L-glutamate [cytosol] + Sodium [cytosol] | several | - | - | -
GLYASNtex: Glycyl-L-asparagine diffusion extracellular to periplasm | Glycyl-L-asparagine [extracellular space] <-> Glycyl-L-asparagine [periplasm] | several | - | - | -
GLYASNabcpp: Glycyl-L-asparagine transport via ABC system, periplasmatic | ATP [cytosol] + Glycyl-L-asparagine [periplasm] + H2O [cytosol] -> ADP [cytosol] + Glycyl-L-asparagine [cytosol] + H+ [cytosol] + phosphate [cytosol] | several | - | - | -
GLYASPtex: Glycyl-L-aspartate diffusion extracellular to periplasm | Glycyl-L-aspartate [extracellular space] <-> Glycyl-L-aspartate [periplasm] | several | - | - | -
GLYASPabcpp: Glycyl-L-aspartate transport via ABC system, periplasmatic | ATP [cytosol] + Glycyl-L-aspartate [periplasm] + H2O [cytosol] -> ADP [cytosol] + Glycyl-L-aspartate [cytosol] + H+ [cytosol] + phosphate [cytosol] | several | - | - | -
GLYBtex: glycine betaine diffusion extracellular to periplasm | glycine betaine [extracellular space] <-> glycine betaine [periplasm] | several | - | - | -
GLYBabcpp: Glycine betaine transport via ABC system, periplasmatic | ATP [cytosol] + glycine betaine [periplasm] + H2O [cytosol] -> ADP [cytosol] + glycine betaine [cytosol] + H+ [cytosol] + phosphate [cytosol] | several | - | - | -